(31.3) Purine Nucleotide Biosynthesis- guanosine deoxyribonucleotides de novo biosynthesis I in an organism or community that the file does not name
Subsystem of Model Exported from COBRA Toolbox (Porthmeus/MeMoMe), a genome-scale metabolic model of an organism or community that the file does not name. It holds 3 reactions.

1. Ribonucleotide reductase: GTP (rxn05234), EC 1.17.4.2
   GTP + trdrd => H2O + dGTP + trdox  (cytosol)

2. ATP:nucleoside-diphosphate phosphatransferase (rxn01353), EC 2.7.4.6
   ATP + dGDP <=> ADP + dGTP  (cytosol)

3. ATP:(d)GMP phosphotransferase (rxn01509), EC 2.7.4.12, 2.7.4.8
   ATP + dGMP => ADP + dGDP  (cytosol)